Linoleic acid metabolism in Campylobacter jejuni subsp. jejuni (strain S3)
Subsystem of Path2Models BMID000000142668, a genome-scale metabolic model of Campylobacter jejuni subsp. jejuni (strain S3). It holds 1 reaction and 1 gene.
The model assigns no subsystems; reactions are grouped by the KEGG pathway of their KEGG reaction, so a group may be only a fragment of its pathway. Arrows are two-way because the pipeline did not curate directions.

1. Phosphatidylcholine 2-acylhydrolase (MNXR48787_i), EC 3.1.1.4
   linoleate + 1-acylglycerophosphocholine <-> a 1,2-diacyl-sn-glycero-3-phosphocholine + H2O  (intracellular)
   Genes: CJS3_1446